Biotin metabolism in an organism or community that the file does not name
Subsystem of compared_prob_original (marichards/methanococcus), a genome-scale metabolic model of an organism or community that the file does not name. It holds 4 reactions and 4 genes.
The model file names no subsystems; reactions are grouped by the subsystem or pathway that their identifiers have in BiGG, VMH, KEGG or MetaCyc, so a group may be only a fragment of its pathway.

1. 6-Carboxyhyxanoate:CoA ligase (AMP-forming), EC 6.2.1.14
   H + CoA + ATP + Pimelate -> PPi + AMP + Pimeloyl-CoA  (cytosol)
   Genes: fig|267377.1.peg.1575

2. 6-Carboxyhexanoyl-CoA:L-alanine C-carboxyhexanoyltransferase, EC 2.3.1.47
   H + L-Alanine + Pimeloyl-CoA -> CO2 + CoA + 8-Amino-7-oxononanoate  (cytosol)
   Genes: fig|267377.1.peg.1574

3. S-Adenosyl-L-methionine:8-amino-7-oxononanoate aminotransferase, EC 2.6.1.62
   S-Adenosyl-L-methionine + 8-Amino-7-oxononanoate <-> 7-8-Diaminononanoate + S-Adenosyl-4-methylthio-2-oxobutanoate  (cytosol)
   Genes: fig|267377.1.peg.865

4. 7,8-Diaminononanoate:carbon-dioxide cyclo-ligase, EC 6.3.3.3
   CO2 + ATP + 7-8-Diaminononanoate -> 3 H + Phosphate + ADP + Dethiobiotin  (cytosol)
   Genes: fig|267377.1.peg.1573